Organism: Bos taurus
Category: Metabolic
Propagated by homology from PW017104

Summary:
A triglyceride (TG, triacylglycerol, TAG, or triacylglyceride) is an ester derived from glycerol and three fatty acids. Triglycerides are the main constituents of body fat in humans and other animals, as well as vegetable fat. They are also present in the blood to enable the bidirectional transference of adipose fat and blood glucose from the liver, and are a major component of human skin oils (Wikipedia). De novo biosynthesis of triglycerides is also known as the phosphatidic acid pathway, and it is mainly associated with the liver and adipose tissue. All membrane-localized enzymes are coloured dark green in the image. First, dihydroxyacetone phosphate (or glycerone phosphate) from glycolysis is used by the cytosolic enzyme glycerol-3-phosphate dehydrogenase [NAD(+)] to synthesize sn-glycerol 3-phosphate. Second, the mitochondrial outer membrane enzyme glycerol-3-phosphate acyltransferase esterifies an acyl-group to the sn-1 position of sn-glycerol 3-phosphate to form 1-acyl-sn-glycerol 3-phosphate (lysophosphatidic acid or LPA). The next three steps are localized to the endoplasmic reticulum membrane. The enzyme 1-acyl-sn-glycerol-3-phosphate acyltransferase converts LPA into phosphatidic acid (1,2-diacyl-sn-glycerol 3-phosphate) by esterifying an acyl-group to the sn-2 position of the glycerol backbone. Next, magnesium-dependent phosphatidate phosphatase catalyzes the conversion of phosphatidic acid into diacylglycerol. Last, the enzyme diacylglycerol O-acyltransferase synthesizes triacylglycerol from diacylglycerol and a fatty acyl-CoA.

Steps:
1. NADH + Dihydroxyacetone phosphate + Hydrogen Ion => NAD + Glycerol 3-phosphate; catalysed by Glycerol-3-phosphate dehydrogenase [NAD(+)], cytoplasmic (GPD1)
2. Tetradecanoyl-CoA + Glycerol 3-phosphate => Coenzyme A + LPA(14:0/0:0); catalysed by Dihydroxyacetone phosphate acyltransferase (GNPAT)
3. Transport: LPA(14:0/0:0) [Mitochondrial Outer Membrane] => LPA(14:0/0:0) [Endoplasmic Reticulum Membrane]
4. Pentadecanoyl-CoA + LPA(14:0/0:0) => Coenzyme A + PA(14:0/15:0); catalysed by 1-acyl-sn-glycerol-3-phosphate acyltransferase alpha (AGPAT1)
5. Water + PA(14:0/15:0) => DG(14:0/15:0/0:0) + Phosphate; catalysed by Lipin 1 (LPIN1)
6. DG(14:0/15:0/0:0) + Palmitoleyl-CoA => Coenzyme A + TG(14:0/15:0/16:1(9Z)); catalysed by Diacylglycerol O-acyltransferase 1 (DGAT1)

Linked pathways:
Glycolysis via Dihydroxyacetone phosphate

Proteins:
Glycerol-3-phosphate dehydrogenase [NAD(+)], cytoplasmic (GPD1, Q5EA88); Dihydroxyacetone phosphate acyltransferase (GNPAT, A4IF87); Lipin 1 (LPIN1, E1BPE8); Diacylglycerol O-acyltransferase 1 (DGAT1, Q8MK44); 1-acyl-sn-glycerol-3-phosphate acyltransferase alpha (AGPAT1, Q95JH2)

Metabolites:
Coenzyme A; DG(14:0/15:0/0:0); Dihydroxyacetone phosphate; Glycerol 3-phosphate; Hydrogen Ion; LPA(14:0/0:0); NAD; NADH; PA(14:0/15:0); Palmitoleyl-CoA; Pentadecanoyl-CoA; Phosphate; TG(14:0/15:0/16:1(9Z)); Tetradecanoyl-CoA; Water

References:
PMID 8944226

Pathway: De Novo Triacylglycerol Biosynthesis TG(14:0/15:0/16:1(9Z)) (SMP0072711, PW073727)